Pathway: Inositol phosphate metabolism - Burkholderia cepacia GG4
KEGG pathway bct00562
Organism: Burkholderia cepacia GG4 (Prokaryotes > Bacteria > Betaproteobacteria > Burkholderia)
Derived from the reference map by orthology, which does not show that the pathway is active here.
Class: Metabolism > Carbohydrate metabolism

Reactions
- 1D-myo-Inositol 3-phosphate => myo-Inositol. 1D-myo-Inositol 3-phosphate + H2O <=> myo-Inositol + Orthophosphate (R01187, EC 3.1.3.25). Catalysed by myo-inositol-1(or 4)-monophosphatase: GEM_1344.
- 1-Phosphatidyl-D-myo-inositol => Inositol 1-phosphate. 1-Phosphatidyl-D-myo-inositol + H2O <=> Inositol 1-phosphate + 1,2-Diacyl-sn-glycerol (R03332, EC 3.1.4.3, 4.6.1.13). Catalysed by phospholipase C: GEM_0283, GEM_0485, GEM_2347, GEM_4286; 1-phosphatidylinositol phosphodiesterase: GEM_3692.
- Inositol 1-phosphate => myo-Inositol. Inositol 1-phosphate + H2O <=> myo-Inositol + Orthophosphate (R01185, EC 3.1.3.25). Catalysed by myo-inositol-1(or 4)-monophosphatase: GEM_1344.
- myo-Inositol <=> 2,4,6/3,5-Pentahydroxycyclohexanone. myo-Inositol + NAD+ <=> 2,4,6/3,5-Pentahydroxycyclohexanone + NADH + H+ (R01183, EC 1.1.1.18). Catalysed by myo-inositol 2-dehydrogenase / D-chiro-inositol 1-dehydrogenase: GEM_2002.
- 2,4,6/3,5-Pentahydroxycyclohexanone <=> 3D-3,5/4-Trihydroxycyclohexane-1,2-dione. 2,4,6/3,5-Pentahydroxycyclohexanone <=> 3D-3,5/4-Trihydroxycyclohexane-1,2-dione + H2O (R02782, EC 4.2.1.44). Catalysed by inosose dehydratase: GEM_2001, GEM_2009.
- 3D-3,5/4-Trihydroxycyclohexane-1,2-dione => 5-Deoxy-D-glucuronate. 3D-3,5/4-Trihydroxycyclohexane-1,2-dione + H2O <=> 5-Deoxy-D-glucuronate (R08603, EC 3.7.1.22). Catalysed by 3D-(3,5/4)-trihydroxycyclohexane-1,2-dione acylhydrolase (decyclizing): GEM_2008.
- 5-Deoxy-D-glucuronate <=> 2-Deoxy-5-keto-D-gluconic acid (R08503, EC 5.3.1.30). Catalysed by 5-deoxy-glucuronate isomerase: GEM_2010.
- 2-Deoxy-5-keto-D-gluconic acid => 2-Deoxy-5-keto-D-gluconic acid 6-phosphate. 2-Deoxy-5-keto-D-gluconic acid + ATP <=> 2-Deoxy-5-keto-D-gluconic acid 6-phosphate + ADP (R05661, EC 2.7.1.92). Catalysed by 5-dehydro-2-deoxygluconokinase: GEM_2007.
- 3-Oxopropanoate => Acetyl-CoA. 3-Oxopropanoate + CoA + NAD+ <=> Acetyl-CoA + CO2 + NADH + H+ (R00705, EC 1.2.1.18, 1.2.1.27). Catalysed by malonate-semialdehyde dehydrogenase (acetylating) / methylmalonate-semialdehyde dehydrogenase: GEM_1998, GEM_3470, GEM_4310, GEM_4590.
- 3-Oxopropanoate => Acetyl-CoA. 3-Oxopropanoate + CoA + NADP+ <=> Acetyl-CoA + CO2 + NADPH + H+ (R00706, EC 1.2.1.18). Catalysed by malonate-semialdehyde dehydrogenase (acetylating) / methylmalonate-semialdehyde dehydrogenase: GEM_1998, GEM_3470, GEM_4310, GEM_4590.
- Glycerone phosphate => D-Glyceraldehyde 3-phosphate. D-Glyceraldehyde 3-phosphate <=> Glycerone phosphate (R01015, EC 5.3.1.1). Catalysed by triosephosphate isomerase (TIM): GEM_1159.
- myo-Inositol 4-phosphate => myo-Inositol. myo-Inositol 4-phosphate + H2O <=> myo-Inositol + Orthophosphate (R01186, EC 3.1.3.25). Catalysed by myo-inositol-1(or 4)-monophosphatase: GEM_1344.
- 1D-chiro-Inositol <=> 1-Keto-D-chiro-inositol. 1D-chiro-Inositol + NAD+ <=> 1-Keto-D-chiro-inositol + NADH + H+ (R09951, EC 1.1.1.369). Catalysed by myo-inositol 2-dehydrogenase / D-chiro-inositol 1-dehydrogenase: GEM_2002.
